ARA (lmarmiesse/TIMViz): 4-hydroxybenzoate biosynthesis V
Organism: Arabidopsis thaliana
5 reactions and 21 genes.

1. 4-COUMARATE--COA-LIGASE-RXN, EC 6.2.1.12
   CoA + 4-coumarate + ATP -> diphosphate + AMP + 4-coumaroyl-CoA  (cytosol)
   Genes: GQT-2318 or GQT-1620 or GQT-1621 or ACOS5 [AT1G62940] or 4CL5 [AT3G21230] or 4CL2 [AT3G21240] or 4CL3 [AT1G65060] or 4CL1 [AT1G51680] or GQT-2318 or GQT-1620 or GQT-1621 or ACOS5 [AT1G62940] or 4CL5 [AT3G21230] or 4CL2 [AT3G21240] or 4CL3 [AT1G65060] or 4CL1 [AT1G51680] or GQT-2318 or GQT-1620 or GQT-1621 or ACOS5 [AT1G62940] or 4CL5 [AT3G21230] or 4CL2 [AT3G21240] or 4CL3 [AT1G65060] or 4CL1 [AT1G51680] or GQT-2318 or GQT-1620 or GQT-1621 or ACOS5 [AT1G62940] or 4CL5 [AT3G21230] or 4CL2 [AT3G21240] or 4CL3 [AT1G65060] or 4CL1 [AT1G51680] or GQT-2318 or GQT-1620 or GQT-1621 or ACOS5 [AT1G62940] or 4CL5 [AT3G21230] or 4CL2 [AT3G21240] or 4CL3 [AT1G65060] or 4CL1 [AT1G51680] or GQT-2318 or GQT-1620 or GQT-1621 or ACOS5 [AT1G62940] or 4CL5 [AT3G21230] or 4CL2 [AT3G21240] or 4CL3 [AT1G65060] or 4CL1 [AT1G51680]

2. RXN-11244, EC 4.2.1.17
   H2O + 4-coumaroyl-CoA -> 3-(4-hydroxyphenyl)-3-hydroxy-propionyl-CoA  (cytosol)
   Genes: PAS2 [AT5G10480] or MFP2 [AT3G06860] or AIM1 [AT4G29010] or GQT-1805 or GQT-1804

3. RXN-11245, EC 1.1.1.35
   NAD+ + 3-(4-hydroxyphenyl)-3-hydroxy-propionyl-CoA -> H+ + 3-(4-hydroxyphenyl)-3-oxo-propionyl-CoA + NADH  (cytosol)
   Genes: KCR1 [AT1G67730] or MFP2 [AT3G06860] or AIM1 [AT4G29010] or KCR2 [AT1G24470] or AT3G15290

4. RXN-11246, EC 2.3.1.16
   3-(4-hydroxyphenyl)-3-oxo-propionyl-CoA + CoA -> acetyl-CoA + 4-hydroxybenzoyl-CoA  (cytosol)
   Genes: PKT3 [AT2G33150] or KAT5 [AT5G48880] or PKT4 [AT1G04710] or GQT-2792 or GQT-2494

5. 3.1.2.23-RXN
   H2O + 4-hydroxybenzoyl-CoA -> H+ + CoA + 4-hydroxybenzoate  (cytosol)